One subsystem of 2702.467 (emmamglass/bacterialvaginosis_interactions), a genome-scale metabolic model of Gardnerella vaginalis: 4 reactions and 3 genes.
The model file names no subsystems; reactions are grouped by the subsystem or pathway that their identifiers have in BiGG, VMH, KEGG or MetaCyc, so a group may be only a fragment of its pathway.
Gene identifiers with a prefix, such as bbi:BBIF_0507, appear to be sequence matches in KEGG and can belong to other species.

reaction | equation | compartment | EC | gene rule | PMID
R06099 | LacCer + H2O ⇌ alpha-D-Galactose + Glucocerebroside | cytosol | 3.2.1.23 | bbi:BBIF_0507 | -
Sulfatide sulfohydrolase | Sulfatide + H2O ⇌ Sulfate + H+ + Cerebroside | cytosol | 3.1.6.1, 3.1.6.8 | vir:X953_15095 | -
Acylneuraminyl hydrolase | Cerebroside + 5-acetamido-3,5-dideoxy-D-glycero-beta-D-galacto-non-2-ulopyranosonate ⇌ GM4 + H2O | cytosol | 3.2.1.18 | gvh:HMPREF9231_0063 | -
Sphinganine-1-phosphate pamlmitaldehyde-lyase | Sphinganine 1-phosphate ⇌ Phosphoethanolamine + Hexadecanal | cytosol | 4.1.2.27 | - | -

Genes: gvh:HMPREF9231_0063, bbi:BBIF_0507, vir:X953_15095

Subsystem: Sphingolipid metabolism